Starch and sucrose metabolism in Salmonella enterica subsp enterica serovar Typhimurium str U288
Subsystem of AGORA2 Salmonella enterica subsp enterica serovar Typhimurium str U288, a genome-scale metabolic model of Salmonella enterica subsp enterica serovar Typhimurium str U288, version 2.01. It holds 24 reactions and 27 genes.

- Maltose + maltotriose => D-glucose + Maltotetraose in the cytosol. Amylomaltase (maltotriose) (EC 2.4.1.25), encoded by STU288_RS17970. MetaNetX MNXR94163.
- H2O + alpha-Methyl-D-glucoside <=> D-glucose + methanol in the cytosol. beta-glucosidase (methyl-alpha-D-glucoside) (EC 3.2.1.21), encoded by STU288_RS19275 or WP_000871560.1. MetaNetX MNXR94312.
- H2O + beta-Methylglucoside <=> D-glucose + methanol in the cytosol. beta-glucosidase (EC 3.2.1.21), encoded by STU288_RS19275 or WP_000871560.1. MetaNetX MNXR94313.
- 2 Sucrose <=> 1F-beta-D-Fructosylsucrose + D-glucose in the cytosol. Sucrose:sucrose 1F-beta-D-fructosyltransferase, encoded by WP_000191399.1 or STU288_RS09730.
- Maltose + Maltotetraose => D-glucose + maltopentaose in the cytosol. Amylomaltase (maltotetraose) (EC 2.4.1.25), encoded by STU288_RS17970. MetaNetX MNXR94164.
- Maltose + maltopentaose => D-glucose + Maltohexaose in the cytosol. Amylomaltase (maltopentaose) (EC 2.4.1.25), encoded by STU288_RS17970. MetaNetX MNXR94165.
- Maltose + Maltohexaose => D-glucose + maltoheptaose in the cytosol. Amylomaltase (maltohexaose) (EC 2.4.1.25), encoded by STU288_RS17970. MetaNetX MNXR94166.
- maltoheptaose + phosphate <=> D-Glucose 1-phosphate + Maltohexaose in the cytosol. Maltodextrin phosphorylase (maltoheptaose) (EC 2.4.1.1), encoded by STU288_RS17975 or WP_000082246.1. MetaNetX MNXR39736.
- 3-Phospho-D-glyceroyl phosphate + D-Glucose 1-phosphate <=> 3-Phospho-D-glycerate + Alpha-D-Glucose 1,6-bisphosphate in the cytosol. 3 phospho D glyceroyl phosphate alpha D glucose 1 phosphate 6 phosphotransferase, encoded by STU288_RS20715. MetaNetX MNXR33785.
- CTP + D-Glucose 1-phosphate + H+ <=> CDPglucose + Diphosphate in the cytosol. Glucose-1-phosphate cytidylyltransferase (EC 2.7.7.33), encoded by WP_000648784.1 or STU288_RS06950. MetaNetX MNXR71287.
- maltopentaose + phosphate <=> D-Glucose 1-phosphate + Maltotetraose in the cytosol. Maltodextrin phosphorylase (maltopentaose) (EC 2.4.1.1), encoded by STU288_RS17975 or WP_000082246.1. MetaNetX MNXR83380.
- Maltohexaose + phosphate <=> D-Glucose 1-phosphate + maltopentaose in the cytosol. Maltodextrin phosphorylase (maltohexaose) (EC 2.4.1.1), encoded by STU288_RS17975 or WP_000082246.1. MetaNetX MNXR39735.
- cellobiose + H2O => 2 D-glucose in the cytosol. 1,4-beta-D-Glucan glucohydrolase (EC 3.2.1.21), encoded by WP_000871560.1 or STU288_RS19275. MetaNetX MNXR6106.
- ATP + cellobiose => 6-Phospho-beta-D-glucosyl-(1,4)-D-glucose + ADP + H+ in the cytosol. beta-glucoside kinase, cellobiose kinase, encoded by WP_001257342.1 or STU288_RS02445. MetaNetX MNXR26477.
- ADP alpha-D-glucoside(2-) => ADP + Glycogen + H+ in the cytosol. glycogen synthase (ADPGlc) (EC 2.4.1.21), encoded by STU288_RS18070. MetaNetX MNXR80378.
- Glycogen + phosphate => D-Glucose 1-phosphate in the cytosol. glycogen phosphorylase, encoded by (WP_000082246.1 or STU288_RS17975) or (WP_000993428.1 or STU288_RS18065). MetaNetX MNXR93939.
- H2O + Maltose => 2 D-glucose in the cytosol. Alpha-Glucosidase (EC 3.2.1.20), encoded by WP_001087041.1 or STU288_RS12570. KEGG R00028; MetaNetX MNXR101350.
- H2O + Maltose 6-phosphate => D-Glucose 6-phosphate + D-glucose in the cytosol. maltose-6-phosphate hydrolase (EC 3.2.1.122), no gene assigned. MetaNetX MNXR93691.
- D-Glucose 6-phosphate + UDPglucose => H+ + alpha,alpha-Trehalose 6-phosphate + UDP in the cytosol. alpha,alpha-trehalose-phosphate synthase (UDP-forming) (EC 2.4.1.15), encoded by STU288_RS06120. MetaNetX MNXR69996.
- H2O + alpha,alpha-Trehalose 6-phosphate => D-Glucose 6-phosphate + D-glucose in the cytosol. trehalose-6-phosphate hydrolase (EC 3.2.1.93), encoded by STU288_RS22695. MetaNetX MNXR93690.
- H2O + alpha,alpha-Trehalose 6-phosphate => phosphate + Trehalose in the cytosol. trehalose-phosphatase (EC 3.1.3.12), encoded by STU288_RS06125. MetaNetX MNXR5121.
- H2O + Trehalose => 2 D-glucose in the cytosol. Alpha, Alpha-Trehalase (EC 3.2.1.28), encoded by (WP_000612820.1 or STU288_RS05445 or WP_000934257.1) or STU288_RS18405. KEGG R06103; MetaNetX MNXR95163.
- Acetyl-CoA + Maltose <=> Acetyl-maltose + CoA in the cytosol. maltose O-acetyltransferase (EC 2.3.1.79), encoded by WP_001278792.1 or STU288_RS12220. MetaNetX MNXR3392.
- H2O + UDPglucose => D-Glucose 1-phosphate + 2 H+ + UMP in the cytosol. UDPglucose Pyrophosphohydrolase (EC 3.6.1.45, 3.6.1.8, 3.6.1.9), encoded by STU288_RS12110. KEGG R00287; MetaNetX MNXR105070.

Genes: STU288_RS17970, WP_000871560.1, STU288_RS19275, WP_001257342.1, STU288_RS02445, STU288_RS20715, WP_000648784.1, STU288_RS06950, WP_000082246.1, STU288_RS17975, WP_000993428.1, STU288_RS18065, STU288_RS18070, WP_001087041.1, STU288_RS12570, WP_001278792.1, STU288_RS12220, WP_000191399.1, STU288_RS09730, STU288_RS22695, STU288_RS06125, STU288_RS06120, WP_000612820.1, STU288_RS05445, WP_000934257.1, STU288_RS18405, STU288_RS12110